AGORA2 Enterococcus faecalis B56765: Heme synthesis
Organism: Enterococcus faecalis B56765
7 reactions and 1 gene.

reaction | equation | compartment | EC | gene rule | PMID
FCLTc: Ferrochelatase, Cytosol | Fe2+ + Protoporphyrin → 2 H+ + Protoheme | cytosol | - | - | -
G1SAT: glutamate-1-semialdehyde aminotransferase | L-Glutamate 1-semialdehyde ⇌ 5-Amino-4-oxopentanoate | cytosol | 5.4.3.8 | - | -
PPBNGS: Porphobilinogen Synthase | 2 5-Amino-4-oxopentanoate → 2 H2O + H+ + Porphobilinogen | cytosol | 4.2.1.24 | - | -
HMBS: Hydroxymethylbilane Synthase | H2O + 4 Porphobilinogen → Hydroxymethylbilane + 4 Ammonium | cytosol | 2.5.1.61, 4.3.1.8 | - | -
UPP3S: Uroporphyrinogen-Iii Synthase | Hydroxymethylbilane → H2O + Uroporphyrinogen III | cytosol | 4.2.1.75 | - | -
UPPDC1: Uroporphyrinogen Decarboxylase (Uroporphyrinogen Iii) | 4 H+ + Uroporphyrinogen III → 4 CO2 + Coproporphyrinogen III | cytosol | 4.1.1.37 | - | -
CPPPGO: Coproporphyrinogen Oxidase (O2 Required) | Coproporphyrinogen III + 2 H+ + O2 → 2 CO2 + 2 H2O + Protoporphyrinogen IX | cytosol | 1.3.3.3 | Q97_RS11615 | -